AGORA2 Escherichia coli LCT EC52: Xenobiotics metabolism
Organism: Escherichia coli LCT EC52
34 reactions and 40 genes.

- 2-Aryl-2-methylmalonate + H+ <=> 2-Arylpropionate + CO2 in the cytosol. 2-Aryl-2-methylmalonate carboxy-lyase, encoded by D833_RS0102425 or WP_001283506.1.
- Aldophosphamide + H+ + NADH <=> Alcophosphamide + NAD+ in the cytosol. alcophosphamide:NAD+ oxidoreductase, encoded by D833_RS0112535 or D833_RS0108805 or D833_RS0120670 or WP_000737369.1 or D833_RS0115010 or D833_RS0113565 or D833_RS0110415 or WP_000234746.1 or D833_RS0121595.
- H2O + NAD+ + o-Formylbenzoic acid <=> 2 H+ + NADH + Phthalate in the cytosol. 2-carboxybenzaldehyde dehydrogenase, encoded by WP_000799949.1 or WP_001289179.1 or D833_RS0107990.
- Cyclohexylamine + H2O + O2 => Cyclohexanone + Hydrogen peroxide + Ammonium in the cytosol. Cyclohexylamine:oxygen oxidoreductase (deaminating), encoded by D833_RS0103295 or WP_001094473.1.
- cis-3-Chloro-2-propene-1-ol + NAD+ <=> cis-3-Chloroallyl aldehyde + H+ + NADH in the cytosol. cis-3-Chloro-2-propene-1-ol:NAD+ oxidoreductase, encoded by D833_RS0121595 or WP_000234746.1 or D833_RS0110415 or D833_RS0113565 or D833_RS0115010 or WP_000737369.1 or D833_RS0108805 or D833_RS0120670 or D833_RS0112535.
- Cephalosporin C + H2O <=> Acetate + Deacetylcephalosporin C + H+ in the cytosol. Cephalosporin-C acetylhdrolase, encoded by WP_001298606.1.
- 3,4-Dichloroaniline + Malonyl-CoA <=> N-(3,4-Dichlorophenyl)-malonamate + CoA in the cytosol. Malonyl-CoA:3,4-dichloroaniline N-malonyltransferase, encoded by D833_RS0120740 or WP_000187876.1.
- Dichloromethane + H2O <=> 2 Hydrochloric Acid + formaldehyde in the cytosol. Dichloromethane chloride-lyase (chloride-hydrolysing), encoded by D833_RS0106125 or D833_RS0109955 or WP_000281692.1.
- formaldehyde + Mycothiol + NAD+ <=> H+ + NADH + S-Formylmycothiol in the cytosol. formaldehyde:NAD+ oxidoreductase (mycothiol-formylating), encoded by D833_RS0107990 or WP_000799949.1 or WP_001289179.1.
- 5,6-Dihydro-5-fluorouracil + H2O <=> alpha-Fluoro-beta-ureidopropionic acid + H+ in the cytosol. 5,6-dihydro-5-fluorouracil amidohydrolase, encoded by D833_RS0117870 or D833_RS0111960.
- 5-Deoxy-5-fluorocytidine + H2O + H+ <=> 5-Deoxy-5-fluorouridine + Ammonium in the cytosol. 5-deoxy-5-fluorocytidine aminohydrolase, encoded by D833_RS0114450.
- H2O + N-Formimino-L-aspartate <=> N-Formyl-L-aspartate + Ammonium in the cytosol. N-Formimino-L-aspartate iminohydrolase, encoded by D833_RS0114380.
- 5-Fluorodeoxyuridine + ATP <=> 5-Fluorodeoxyuridine monophosphate + ADP in the cytosol. ATP:5-fluorodeoxyuridine 5-phosphotransferase, encoded by WP_001173653.1.
- 5-Fluorouridine + ATP <=> 5-Fluorouridine monophosphate + ADP in the cytosol. ATP:5-fluorouridine 5-phosphotransferase, encoded by WP_000808349.1 or D833_RS0104220.
- 5-Fluorouracil + H+ + 5-Phospho-alpha-D-ribose 1-diphosphate <=> 5-Fluorouridine monophosphate + Diphosphate in the cytosol. 5-fluorouridine monophosphate:diphosphate phospho-alpha-D-ribosyl-transferase, encoded by WP_000334221.1 or D833_RS0102180.
- ATP + Guanidinoethyl methyl phosphate <=> ADP + H+ + N-Phosphoguanidinoethyl methyl phosphate in the cytosol. ATP:guanidinoethyyl-methyl-phosphate phosphotransferase, encoded by WP_001296288.1 or D833_RS0102935.
- 4-Hydroxybenzoylformate + H+ <=> 4-Hydroxybenzaldehyde (iJN746) + CO2 in the cytosol. 4-Hydroxybenzoylformate carboxy-lyase, encoded by D833_RS0118995.
- Chloral Hydrate + H+ + NADH => Trichloroethanol + H2O + NAD+ in the cytosol. Trichloroethanol:NAD+ Oxidoreductase (EC 1.1.1.1), encoded by D833_RS0121595 or WP_000234746.1 or D833_RS0110415 or D833_RS0115010 or D833_RS0113565 or D833_RS0108805 or D833_RS0120670 or WP_000737369.1 or D833_RS0112535.
- 2-Hydroxy-4-hydroxymethyl-benzaldehyde + H2O + NAD+ <=> 4-Hydroxymethylsalicylate + 2 H+ + NADH in the cytosol. 4-Hydroxymethylsalicylaldehyde: NAD+ Oxidoreductase, encoded by WP_000799949.1 or WP_001289179.1 or D833_RS0107990.
- 1-Hydroxy-2-naphthaldehyde + H2O + NAD+ <=> 1-Hydroxy-2-naphthoate + 2 H+ + NADH in the cytosol. 1-Hydroxy-2-naphthaldehyde: NAD+ Oxidoreductase, encoded by D833_RS0107990 or WP_001289179.1 or WP_000799949.1.
- 6-Oxo-2-hydroxycyclohexane-1-carboxyl-CoA + H2O <=> 3-Hydroxypimelyl-CoA + H+ in the cytosol. 2-hydroxy-6-oxocyclohexane-1-carbonyl-CoA hydrolase (decyclizing), encoded by D833_RS0101315 or D833_RS0113640.
- 4-Hydroxy-5-phenyltetrahydro-1,3-oxazin-2-one + NAD+ <=> 5-Phenyl-1,3-oxazinane-2,4-dione + H+ + NADH in the cytosol. 4-hydroxy-5-phenyltetrahydro-1,3-oxazin-2-one:NAD+ oxidoreductase, encoded by D833_RS0115010 or D833_RS0113565 or D833_RS0112535 or D833_RS0108805 or D833_RS0120670 or WP_000737369.1 or D833_RS0121595 or D833_RS0110415 or WP_000234746.1.
- 3-Isopropylbut-3-enoyl-CoA + H2O <=> 3-Isopropylbut-3-enoic acid + CoA + 2 H+ in the cytosol. 3-Isopropylbut-3-enoyl-CoA thioesterase, encoded by D833_RS0101315 or D833_RS0113640.
- 2-Oxocyclohexane-1-carbonyl-CoA + H2O <=> 2 H+ + Pimeloyl-CoA in the cytosol. 2-Ketocyclohexane-1-carboxyl-CoA Hydrolase, encoded by D833_RS0113640 or D833_RS0101315.
- ATP + Deoxy-5-methylcytidylate <=> 5-Methyldeoxycytidine diphosphate + ADP in the cytosol. ATP:5-methyldeoxycytidine-5-phosphate phosphotransferase, encoded by WP_000224573.1.
- H2O + 2-Hydroxy-3-methylbenzaldehyde + NAD+ <=> 3-Methylsalicylate + 2 H+ + NADH in the cytosol. 3-Methylsalicylaldehyde: NAD+ Oxidoreductase, encoded by WP_001289179.1 or WP_000799949.1 or D833_RS0107990.
- 1-Naphthaldehyde + H2O + NAD+ <=> alpha-Naphthoic acid + 2 H+ + NADH in the cytosol. 1-Naphthaldehyde: NAD+ Oxidoreductase, encoded by D833_RS0107990 or WP_000799949.1 or WP_001289179.1.
- 2-Naphthaldehyde + H2O + NAD+ <=> beta-Naphthoic acid + 2 H+ + NADH in the cytosol. 2-Naphthaldehyde: NAD+ Oxidoreductase, encoded by WP_001289179.1 or WP_000799949.1 or D833_RS0107990.
- H2O + Penicillin <=> H+ + Penicilloic acid in the cytosol. Penicillin hydrolase, encoded by D833_RS0111960 or D833_RS0117870.
- H2O + Penicillin G => Benzylpenicilloic acid + H+ in the cytosol. Penicillin G Hydrolase, encoded by D833_RS0111960 or D833_RS0117870.
- 2-Phenyl-1,3-propanediol monocarbamate + NAD+ <=> 3-Carbamoyl-2-phenylpropionaldehyde + H+ + NADH in the cytosol. 2-phenyl-1,3-propanediol monocarbamate:NAD+ oxidoreductase, encoded by D833_RS0113565 or D833_RS0115010 or D833_RS0112535 or WP_000737369.1 or D833_RS0120670 or D833_RS0108805 or D833_RS0121595 or D833_RS0110415 or WP_000234746.1.
- NAD+ + trans-3-Chloro-2-propene-1-ol <=> H+ + NADH + trans-3-Chloroallyl aldehyde in the cytosol. trans-3-Chloro-2-propene-1-ol:NAD+ oxidoreductase, encoded by D833_RS0121595 or WP_000234746.1 or D833_RS0110415 or D833_RS0115010 or D833_RS0113565 or D833_RS0120670 or D833_RS0108805 or WP_000737369.1 or D833_RS0112535.
- 6-Thioinosine 5-monophosphate + H2O + NAD+ <=> 6-Thioxanthine 5-monophosphate + H+ + NADH in the cytosol. 6-thioinosine 5-monophosphate:NAD+ oxidoreductase, encoded by WP_001296289.1.
- ATP + Viomycin <=> ADP + H+ + O-Phosphoviomycin in the cytosol. ATP:viomycin O-phosphotransferase, encoded by WP_000002907.1 or D833_RS0111280.

Genes: D833_RS0102425, WP_001283506.1, D833_RS0112535, D833_RS0108805, D833_RS0120670, WP_000737369.1, D833_RS0115010, D833_RS0113565, D833_RS0110415, WP_000234746.1, D833_RS0121595, WP_000799949.1, WP_001289179.1, D833_RS0107990, D833_RS0103295, WP_001094473.1, WP_001298606.1, D833_RS0120740, WP_000187876.1, D833_RS0106125, D833_RS0109955, WP_000281692.1, D833_RS0117870, D833_RS0111960, D833_RS0114450, D833_RS0114380, WP_001173653.1, WP_000808349.1, D833_RS0104220, WP_000334221.1, D833_RS0102180, WP_001296288.1, D833_RS0102935, D833_RS0118995, D833_RS0101315, D833_RS0113640, WP_000224573.1, WP_001296289.1, WP_000002907.1, D833_RS0111280